ecModel of iML1515 (HanhanXioyoge/ECOMAP): Reactions with no subsystem (part 3 of 16)
Organism: Escherichia coli str. K-12 substr. MG1655
3793 reactions and 1259 genes.

386. Phosphoadenylyl-sulfate reductase (thioredoxin) (No2)
   0.00082919 prot_P0AA25 + pmet_PAPSR + 0.00082919 prot_P17854 → 2 H+ + Sulfite + Oxidized thioredoxin + Adenosine 3',5'-bisphosphate  (cytosol)
   Genes: trxA [b3781] and cysH [b2762]

387. L-methionine-S-oxide reductase (arm)
   Reduced thioredoxin + L-Methionine Sulfoxide → pmet_METSOXR1  (cytosol)
   Genes: (bisC [b3551] and trxC [b2582]) or (trxC [b2582] and msrA [b4219]) or (trxA [b3781] and msrA [b4219]) or (bisC [b3551] and trxA [b3781])

388. L-methionine-S-oxide reductase (No1)
   7.716e-05 prot_P0AGG4 + 7.716e-05 prot_P20099 + pmet_METSOXR1 → L-Methionine + Oxidized thioredoxin + H2O  (cytosol)
   Genes: bisC [b3551] and trxC [b2582]

389. Methionine adenosyltransferase (No1)
   L-Methionine + ATP + H2O + 0.00018519 prot_P0A817 → S-Adenosyl-L-methionine + Phosphate + Diphosphate  (cytosol)
   Genes: metK [b2942]

390. Adenosylmethionine decarboxylase (No1)
   H+ + S-Adenosyl-L-methionine + 0.00027778 prot_P0A7F6 → S-Adenosylmethioninamine + CO2 CO2  (cytosol)
   Genes: speD [b0120]

391. Spermidine synthase (No1)
   S-Adenosylmethioninamine + Putrescine + 0.0019841 prot_P09158 → H+ + 5-Methylthioadenosine + Spermidine  (cytosol)
   Genes: speE [b0121]

392. Methylthioadenosine nucleosidase (No1)
   5-Methylthioadenosine + H2O + 6.9444e-05 prot_P0AF12 → 5-Methylthio-D-ribose + Adenine  (cytosol)
   Genes: mtn [b0159]

393. Glutathionylspermidine synthetase (No1)
   Reduced glutathione + ATP + Spermidine + 0.00013228 prot_P0AES0 → H+ + ADP + Phosphate + Glutathionylspermidine  (cytosol)
   Genes: gss [b2988]

394. Glutathionylspermidine amidase (No1)
   Glutathionylspermidine + H2O + 0.00013228 prot_P0AES0 → Reduced glutathione + Spermidine  (cytosol)
   Genes: gss [b2988]

395. Lactoylglutathione lyase (No1)
   Reduced glutathione + Methylglyoxal + 9.0777e-07 prot_P0AC81 → (R)-S-Lactoylglutathione  (cytosol)
   Genes: gloA [b1651]

396. Hydroxyacylglutathione hydrolase (No1)
   (R)-S-Lactoylglutathione + H2O + 7.0341e-07 prot_P0AC84 → H+ + Reduced glutathione + D-Lactate  (cytosol)
   Genes: gloB [b0212]

397. Arsenate reductase (No1)
   2 Reduced glutathione + Arsenate + 0.00092593 prot_P0AC59 + 0.00092593 prot_P0AB96 → Arsenite + H2O + Oxidized glutathione  (cytosol)
   Genes: grxB [b1064] and arsC [b3503]

398. Glutathione oxidoreductase (No1)
   H+ + NADPH + Oxidized glutathione + 7.5689e-07 prot_P06715 → 2 Reduced glutathione + NADP  (cytosol)
   Genes: gor [b3500]

399. Glutathione peridoxase (No1)
   2 Reduced glutathione + Hydrogen peroxide + 5.3214e-06 prot_P06610 → 2 H2O + Oxidized glutathione  (cytosol)
   Genes: btuE [b1710]

400. 2-hydroxyethyldisulfide reductase (arm)
   2 Reduced glutathione + 2-hydroxyethyldisulfide → pmet_2HESR  (cytosol)
   Genes: yghU [b2989] or yfcG [b2302]

401. 2-hydroxyethyldisulfide reductase (No1)
   pmet_2HESR + 1.0684e-08 prot_Q46845 → 2 Mercaptoethanol + Oxidized glutathione  (cytosol)
   Genes: yghU [b2989]

402. 2-hydroxyethyldisulfide reductase (No2)
   pmet_2HESR + 1.0684e-08 prot_P77526 → 2 Mercaptoethanol + Oxidized glutathione  (cytosol)
   Genes: yfcG [b2302]

403. Glutathione oxidoreductase (reversible) (No1)
   2 Reduced glutathione + NADP + 3.7881e-07 prot_P06715 → H+ + NADPH + Oxidized glutathione  (cytosol)
   Genes: gor [b3500]

404. D-lactate dehydrogenase (No1)
   Ubiquinone-8 + D-Lactate + 1.0206e-06 prot_P06149 → Ubiquinol-8 + Pyruvate  (cytosol)
   Genes: dld [b2133]

405. Pyruvate dehydrogenase (No1)
   NAD+ + Pyruvate + CoA + 7.3292e-06 prot_P0A9P0 + 7.3292e-06 prot_P06959 + 7.3292e-06 prot_P0AFG8 → Acetyl-CoA + NADH + CO2 CO2  (cytosol)
   Genes: lpd [b0116] and aceF [b0115] and aceE [b0114]

406. Glucosamine-1-phosphate N-acetyltransferase (No1)
   D-Glucosamine 1-phosphate + Acetyl-CoA + 3.2565e-07 prot_P0ACC7 → H+ + N-Acetyl-D-glucosamine 1-phosphate + CoA  (cytosol)
   Genes: glmU [b3730]

407. UDP-N-acetylglucosamine diphosphorylase (No1)
   H+ + N-Acetyl-D-glucosamine 1-phosphate + UTP + 8.4175e-07 prot_P0ACC7 → Diphosphate + UDP-N-acetyl-D-glucosamine  (cytosol)
   Genes: glmU [b3730]

408. UDP-N-acetylglucosamine 1-carboxyvinyltransferase (No1)
   Phosphoenolpyruvate + UDP-N-acetyl-D-glucosamine + 5.848e-05 prot_P0A749 → Phosphate + UDP-N-acetyl-3-O-(1-carboxyvinyl)-D-glucosamine  (cytosol)
   Genes: murA [b3189]

409. UDP-N-acetylenolpyruvoylglucosamine reductase (No1)
   H+ + UDP-N-acetyl-3-O-(1-carboxyvinyl)-D-glucosamine + NADPH + 1.3844e-05 prot_P08373 → UDP-N-acetylmuramate + NADP  (cytosol)
   Genes: murB [b3972]

410. UDP-N-acetylmuramoyl-L-alanine synthetase (No1)
   UDP-N-acetylmuramate + ATP + L-Alanine + 0.00027778 prot_P17952 → H+ + ADP + Phosphate + UDP-N-acetylmuramoyl-L-alanine  (cytosol)
   Genes: murC [b0091]

411. UDP-N-acetylmuramoyl-L-alanyl-D-glutamate synthetase (No1)
   ATP + D-Glutamate + UDP-N-acetylmuramoyl-L-alanine + 0.00016693 prot_P14900 → H+ + ADP + Phosphate + UDP-N-acetylmuramoyl-L-alanyl-D-glutamate  (cytosol)
   Genes: murD [b0088]

412. UDP-N-acetylmuramoyl-L-alanyl-D-glutamyl-meso-2,6-diaminopimelate synthetase (No1)
   ATP + Meso-2,6-Diaminoheptanedioate + UDP-N-acetylmuramoyl-L-alanyl-D-glutamate + 0.00021368 prot_P22188 → H+ + ADP + Phosphate + UDP-N-acetylmuramoyl-L-alanyl-D-gamma-glutamyl-meso-2,6-diaminopimelate  (cytosol)
   Genes: murE [b0085]

413. UDP-N-acetylmuramoyl-L-alanyl-D-glutamyl-meso-2,6-diaminopimeloyl-D-alanyl-D-alanine synthetase (No1)
   ATP + UDP-N-acetylmuramoyl-L-alanyl-D-gamma-glutamyl-meso-2,6-diaminopimelate + D-Alanyl-D-alanine + 5.9228e-06 prot_P11880 → H+ + ADP + Phosphate + UDP-N-acetylmuramoyl-L-alanyl-D-glutamyl-meso-2,6-diaminopimeloyl-D-alanyl-D-alanine  (cytosol)
   Genes: murF [b0086]

414. Phospho-N-acetylmuramoyl-pentapeptide-transferase (meso-2,6-diaminopimelate) (No1)
   UDP-N-acetylmuramoyl-L-alanyl-D-glutamyl-meso-2,6-diaminopimeloyl-D-alanyl-D-alanine + Undecaprenyl phosphate + 5.2116e-05 prot_P0A6W3 → UMP C9H11N2O9P + Undecaprenyl-diphospho-N-acetylmuramoyl-L-alanyl-D-glutamyl-meso-2,6-diaminopimeloyl-D-alanyl-D-alanine  (cytosol)
   Genes: mraY [b0087]

415. UDP-N-acetylglucosamine-N-acetylmuramyl-(pentapeptide)pyrophosphoryl-undecaprenol N-acetylglucosamine transferase (No1)
   Undecaprenyl-diphospho-N-acetylmuramoyl-L-alanyl-D-glutamyl-meso-2,6-diaminopimeloyl-D-alanyl-D-alanine + UDP-N-acetyl-D-glucosamine + 1.9841e-05 prot_P17443 → H+ + Undecaprenyl-diphospho-N-acetylmuramoyl-(N-acetylglucosamine)-L-ala-D-glu-meso-2,6-diaminopimeloyl-D-ala-D-ala + UDP C9H11N2O12P2  (cytosol)
   Genes: murG [b0090]

416. Murein polymerizing transglycosylase (arm)
   2 Undecaprenyl-diphospho-N-acetylmuramoyl-(N-acetylglucosamine)-L-ala-D-glu-meso-2,6-diaminopimeloyl-D-ala-D-ala → pmet_MPTG  (cytosol)
   Genes: (murJ [b1069] and pbpC [b2519] and ftsW [b0089]) or (ftsW [b0089] and murJ [b1069] and mtgA [b3208]) or (murJ [b1069] and mrcA [b3396] and ftsW [b0089]) or (murJ [b1069] and mrcB [b0149] and ftsW [b0089])

417. Nucleoside-diphosphate kinase (ATP:UDP) (arm)
   ATP + UDP C9H11N2O12P2 → pmet_NDPK2  (cytosol)
   Genes: adk [b0474] or ndk [b2518]

418. Nucleoside-diphosphate kinase (ATP:UDP) (No1)
   8.547e-07 prot_P69441 + pmet_NDPK2 → ADP + UTP  (cytosol)
   Genes: adk [b0474]

419. CTP synthase (glutamine) (No1)
   ATP + UTP + L-Glutamine + H2O + 1.9841e-05 prot_P0A7E5 → 2 H+ + CTP + ADP + Phosphate + L-Glutamate  (cytosol)
   Genes: pyrG [b2780]

420. 3-deoxy-manno-octulosonate cytidylyltransferase (No1)
   CTP + 3-Deoxy-D-manno-2-octulosonate + 1.2684e-05 prot_P04951 → Diphosphate + CMP-3-deoxy-D-manno-octulosonate  (cytosol)
   Genes: kdsB [b0918]

421. 3-deoxy-D-manno-octulosonic acid transferase (No1)
   CMP-3-deoxy-D-manno-octulosonate + KDO-lipid IV(A) + 1.9009e-05 prot_P0AC75 → H+ + CMP C9H12N3O8P + KDO(2)-lipid IV(A)  (cytosol)
   Genes: waaA [b3633]

422. 3-deoxy-D-manno-octulosonic acid transferase III (LPS core biosynthesis) (No1)
   Phospho-heptosyl-phospho-heptosyl-heptosyl-kdo2-lipidA + CMP-3-deoxy-D-manno-octulosonate + 3.4722e-05 prot_P27241 → H+ + Kdo-phospho-heptosyl-phospho-heptosyl-heptosyl-kdo2-lipidA + CMP C9H12N3O8P  (cytosol)
   Genes: waaZ [b3624]

423. Nucleoside triphosphate pyrophosphorylase (ctp) (arm)
   CTP + H2O → pmet_NTPP4  (cytosol)
   Genes: nudG [b1759] or mazG [b2781]

424. Nucleoside triphosphate pyrophosphorylase (ctp) (No1)
   pmet_NTPP4 + 1.0767e-05 prot_P77788 → H+ + Diphosphate + CMP C9H12N3O8P  (cytosol)
   Genes: nudG [b1759]

425. Nucleoside triphosphate pyrophosphorylase (ctp) (No2)
   0.0046296 prot_P0AEY3 + pmet_NTPP4 → H+ + Diphosphate + CMP C9H12N3O8P  (cytosol)
   Genes: mazG [b2781]

426. Nucleoside-triphosphatase (CTP) (No1)
   CTP + H2O + 1.0767e-05 prot_P39286 → H+ + Phosphate + CDP C9H12N3O11P2  (cytosol)
   Genes: rsgA [b4161]

427. Nucleoside-diphosphate kinase (ATP:CDP) (arm)
   ATP + CDP C9H12N3O11P2 → pmet_NDPK3  (cytosol)
   Genes: ndk [b2518] or adk [b0474]

428. Nucleoside-diphosphate kinase (ATP:CDP) (No1)
   1.0522e-06 prot_P0A763 + pmet_NDPK3 → CTP + ADP  (cytosol)
   Genes: ndk [b2518]

429. CDP-diacylglycerol synthetase (n-C16:0) (No1)
   H+ + 1,2-dihexadecanoyl-sn-glycerol 3-phosphate + CTP + 3.1141e-05 prot_P0ABG1 → Diphosphate + CDP-1,2-dihexadecanoylglycerol  (cytosol)
   Genes: cdsA [b0175]

430. CDP-Diacylglycerol pyrophostatase (n-C16:0) (No1)
   H2O + CDP-1,2-dihexadecanoylglycerol + 1.8618e-07 prot_P06282 → 2 H+ + 1,2-dihexadecanoyl-sn-glycerol 3-phosphate + CMP C9H12N3O8P  (cytosol)
   Genes: cdh [b3918]

431. Phosphatidate phosphatase (n-C16:0) (No1)
   1,2-dihexadecanoyl-sn-glycerol 3-phosphate + H2O + 9.5785e-07 prot_P0A924 → Phosphate + 1,2-Diacyl-sn-glycerol (dihexadecanoyl, n-C16:0)  (cytosol)
   Genes: pgpB [b1278]

432. Diacylglycerol kinase (n-C16:0) (No1)
   ATP + 1,2-Diacyl-sn-glycerol (dihexadecanoyl, n-C16:0) + 1.2077e-05 prot_P0ABN1 → H+ + 1,2-dihexadecanoyl-sn-glycerol 3-phosphate + ADP  (cytosol)
   Genes: dgkA [b4042]

433. Phosphatidylglycerol synthase (n-C16:0) (No1)
   Glycerol 3-phosphate + CDP-1,2-dihexadecanoylglycerol + 3.7879e-06 prot_P0ABF8 → H+ + Phosphatidylglycerophosphate (dihexadecanoyl, n-C16:0) + CMP C9H12N3O8P  (cytosol)
   Genes: pgsA [b1912]

434. Phosphatidylglycerol phosphate phosphatase (n-C16:0) (arm)
   Phosphatidylglycerophosphate (dihexadecanoyl, n-C16:0) + H2O → pmet_PGPP160  (cytosol)
   Genes: pgpA [b0418] or pgpB [b1278]

435. Phosphatidylglycerol phosphate phosphatase (n-C16:0) (No1)
   1.1574e-05 prot_P18200 + pmet_PGPP160 → Phosphate + Phosphatidylglycerol (dihexadecanoyl, n-C16:0)  (cytosol)
   Genes: pgpA [b0418]

436. Lysophospholipase L2 (acyltransferase, 2-acyl-glycerophosphoglycerol, n-C16:0) (No1)
   2-Acyl-sn-glycero-3-phosphoglycerol (n-C16:0) + Phosphatidylglycerol (dihexadecanoyl, n-C16:0) + 1.7955e-05 prot_P07000 → Glycerophosphoglycerol + Acyl phosphatidylglycerol (n-C16:0)  (cytosol)
   Genes: pldB [b3825]

437. Glycerophosphodiester phosphodiesterase (Glycerophosphoglycerol) (No1)
   Glycerophosphoglycerol + H2O + 8.4175e-05 prot_P10908 → H+ + Glycerol 3-phosphate + Glycerol  (cytosol)
   Genes: ugpQ [b3449]

438. Glycerol-3-phosphate dehydrogenase (ubiquinone-8) (arm)
   Glycerol 3-phosphate + Ubiquinone-8 → pmet_G3PD5  (cytosol)
   Genes: (glpB [b2242] and glpC [b2243] and glpA [b2241]) or glpD [b3426]

439. Glycerol-3-phosphate dehydrogenase (ubiquinone-8) (No1)
   pmet_G3PD5 + 8.3417e-06 prot_P0A996 + 8.3417e-06 prot_P0A9C0 + 8.3417e-06 prot_P13033 → Dihydroxyacetone phosphate + Ubiquinol-8  (cytosol)
   Genes: glpB [b2242] and glpC [b2243] and glpA [b2241]

440. Methylglyoxal synthase (No1)
   Dihydroxyacetone phosphate + 1.2626e-06 prot_P0A731 → Phosphate + Methylglyoxal  (cytosol)
   Genes: mgsA [b0963]

441. Glyoxalase III (No1)
   Methylglyoxal + H2O + 0.00010643 prot_P31658 → H+ + D-Lactate  (cytosol)
   Genes: hchA [b1967]

442. D-lactate dehydrogenase (No1)
   NAD+ + D-Lactate + 6.2846e-05 prot_P52643 → H+ + Pyruvate + NADH  (cytosol)
   Genes: ldhA [b1380]

443. L-alanine transaminase (reversible) (arm)
   L-Glutamate + Pyruvate → pmet_ALATA_L_REV  (cytosol)
   Genes: alaA [b2290] or alaC [b2379]

444. L-alanine transaminase (reversible) (No1)
   9.0777e-05 prot_P0A959 + pmet_ALATA_L_REV → 2-Oxoglutarate + L-Alanine  (cytosol)
   Genes: alaA [b2290]

445. Phenylalanine transaminase (arm)
   2-Oxoglutarate + L-Phenylalanine → pmet_PHETA1  (cytosol)
   Genes: aspC [b0928] or tyrB [b4054] or ilvE [b3770]

446. Phenylalanine transaminase (No1)
   2.3148e-06 prot_P00509 + pmet_PHETA1 → Phenylpyruvate + L-Glutamate  (cytosol)
   Genes: aspC [b0928]

447. Glutamate dehydrogenase (NADP) (arm)
   NADP + L-Glutamate + H2O → pmet_GLUDy  (cytosol)
   Genes: gdhA [b1761] or (gltD [b3213] and gltB [b3212])

448. Glutamate dehydrogenase (NADP) (No1)
   pmet_GLUDy + 1.9701e-06 prot_P00370 → H+ + 2-Oxoglutarate + Ammonium + NADPH  (cytosol)
   Genes: gdhA [b1761]

449. Acetylornithine transaminase (arm)
   2-Oxoglutarate + N2-Acetyl-L-ornithine → pmet_ACOTA  (cytosol)
   Genes: gabT [b2662] or astC [b1748] or argD [b3359] or puuE [b1302]

450. Acetylornithine transaminase (No1)
   5.8603e-06 prot_P22256 + pmet_ACOTA → N-Acetyl-L-glutamate 5-semialdehyde + L-Glutamate  (cytosol)
   Genes: gabT [b2662]

451. N-acetyl-g-glutamyl-phosphate reductase (No1)
   N-Acetyl-L-glutamate 5-semialdehyde + Phosphate + NADP + 0.00018805 prot_P11446 → H+ + NADPH + N-Acetyl-L-glutamyl 5-phosphate  (cytosol)
   Genes: argC [b3958]

452. N-acetyl-g-glutamyl-phosphate reductase (reversible) (No1)
   H+ + NADPH + N-Acetyl-L-glutamyl 5-phosphate + 0.00018805 prot_P11446 → N-Acetyl-L-glutamate 5-semialdehyde + Phosphate + NADP  (cytosol)
   Genes: argC [b3958]

453. Acetylornithine transaminase (reversible) (arm)
   N-Acetyl-L-glutamate 5-semialdehyde + L-Glutamate → pmet_ACOTA_REV  (cytosol)
   Genes: gabT [b2662] or astC [b1748] or argD [b3359] or puuE [b1302]

454. Acetylornithine transaminase (reversible) (No1)
   5.8603e-06 prot_P22256 + pmet_ACOTA_REV → 2-Oxoglutarate + N2-Acetyl-L-ornithine  (cytosol)
   Genes: gabT [b2662]

455. Acetylornithine deacetylase (No1)
   N2-Acetyl-L-ornithine + H2O + 7.3099e-08 prot_P23908 → Acetate + Ornithine  (cytosol)
   Genes: argE [b3957]

456. Ornithine carbamoyltransferase (arm)
   Carbamoyl phosphate + Ornithine → pmet_OCBT  (cytosol)
   Genes: argI [b4254] or argF [b0273]

457. Ornithine carbamoyltransferase (No1)
   pmet_OCBT + 8.1699e-08 prot_P04391 → H+ + L-Citrulline + Phosphate  (cytosol)
   Genes: argI [b4254]

458. Argininosuccinate synthase (No1)
   L-Citrulline + L-Aspartate + ATP + 0.00040424 prot_P0A6E4 → H+ + N(omega)-(L-Arginino)succinate + Diphosphate + AMP C10H12N5O7P  (cytosol)
   Genes: argG [b3172]

459. Argininosuccinate lyase (No1)
   N(omega)-(L-Arginino)succinate + 9.4805e-08 prot_P11447 → L-Arginine + Fumarate  (cytosol)
   Genes: argH [b3960]

460. Arginine decarboxylase (No1)
   H+ + L-Arginine + 2.5253e-05 prot_P28629 → Agmatine + CO2 CO2  (cytosol)
   Genes: adiA [b4117]

461. Agmatinase (No1)
   H2O + Agmatine + 0.0086806 prot_P60651 → Urea CH4N2O + Putrescine  (cytosol)
   Genes: speB [b2937]

462. Argininosuccinate lyase (reversible) (No1)
   L-Arginine + Fumarate + 9.4805e-08 prot_P11447 → N(omega)-(L-Arginino)succinate  (cytosol)
   Genes: argH [b3960]

463. Fumarate reductase (No1)
   Fumarate + Menaquinol 8 + 1.1111e-06 prot_P00363 + 1.1111e-06 prot_P0A8Q0 + 1.1111e-06 prot_P0A8Q3 + 1.1111e-06 prot_P0AC47 → Succinate + Menaquinone 8  (cytosol)
   Genes: frdB [b4153] and frdC [b4152] and frdD [b4151] and frdA [b4154]

464. Dihydroorotic acid (menaquinone-8) (No1)
   (S)-Dihydroorotate + Menaquinone 8 + 3.23e-06 prot_P0A7E1 → Orotate C5H3N2O4 + Menaquinol 8  (cytosol)
   Genes: pyrD [b0945]

465. Dimethyl sulfoxide reductase (Menaquinol 8) (arm)
   Menaquinol 8 + Dimethyl sulfoxide → pmet_DMSOR1  (cytosol)
   Genes: (ynfF [b1588] and ynfG [b1589] and ynfH [b1590] and ynfE [b1587]) or (dmsC [b0896] and dmsB [b0895] and dmsA [b0894])

466. Dimethyl sulfoxide reductase (Menaquinol 8) (No1)
   pmet_DMSOR1 + 6.5206e-07 prot_P0AAJ1 + 6.5206e-07 prot_P76173 + 6.5206e-07 prot_P77374 + 6.5206e-07 prot_P77783 → H2O + Dimethyl sulfide + Menaquinone 8  (cytosol)
   Genes: ynfF [b1588] and ynfG [b1589] and ynfH [b1590] and ynfE [b1587]

467. Glycolate oxidase (No1)
   Glycolate C2H3O3 + Menaquinone 8 + 5.9102e-05 prot_P0AEP9 + 5.9102e-05 prot_P52073 + 5.9102e-05 prot_P52074 → Glyoxylate + Menaquinol 8  (cytosol)
   Genes: glcE [b4468] and glcD [b2979] and glcF [b4467]

468. Glyoxalate carboligase (No1)
   H+ + 2 Glyoxylate + 2.9394e-05 prot_P0AEP7 → 2-Hydroxy-3-oxopropanoate + CO2 CO2  (cytosol)
   Genes: gcl [b0507]

469. Tartronate semialdehyde reductase (arm)
   H+ + 2-Hydroxy-3-oxopropanoate + NADH → pmet_TRSARr  (cytosol)
   Genes: glxR [b0509] or garR [b3125]

470. Tartronate semialdehyde reductase (No1)
   pmet_TRSARr + 1.1431e-06 prot_P77161 → NAD+ + (R)-Glycerate  (cytosol)
   Genes: glxR [b0509]

471. Glycerate kinase (No1)
   ATP + (R)-Glycerate + 1.7708e-06 prot_P23524 → D-Glycerate 2-phosphate + H+ + ADP  (cytosol)
   Genes: garK [b3124]

472. Enolase (No1)
   D-Glycerate 2-phosphate + 6.9677e-07 prot_P0A6P9 → Phosphoenolpyruvate + H2O  (cytosol)
   Genes: eno [b2779]

473. Phosphoenolpyruvate carboxylase (No1)
   Phosphoenolpyruvate + H2O + CO2 CO2 + 5.144e-07 prot_P00864 → H+ + Phosphate + Oxaloacetate  (cytosol)
   Genes: ppc [b3956]

474. Phosphoenolpyruvate carboxykinase (No1)
   ATP + Oxaloacetate + 7.3099e-06 prot_P22259 → Phosphoenolpyruvate + ADP + CO2 CO2  (cytosol)
   Genes: pck [b3403]

475. 3-deoxy -D-manno-octulosonic -acid 8-phosphate synthase (No1)
   Phosphoenolpyruvate + H2O + D-Arabinose 5-phosphate + 2.7778e-06 prot_P0A715 → Phosphate + 3-Deoxy-D-manno-octulosonate 8-phosphate  (cytosol)
   Genes: kdsA [b1215]

476. 3-deoxy-manno-octulosonate-8-phosphatase (No1)
   H2O + 3-Deoxy-D-manno-octulosonate 8-phosphate + 1.2004e-05 prot_P0ABZ4 → Phosphate + 3-Deoxy-D-manno-2-octulosonate  (cytosol)
   Genes: kdsC [b3198]

477. Dihydroxyacetone phosphotransferase (No1)
   Phosphoenolpyruvate + Dihydroxyacetone + 1.2995e-06 prot_P08839 + 1.2995e-06 prot_P0AA04 + 1.2995e-06 prot_P37349 + 1.2995e-06 prot_P76014 + 1.2995e-06 prot_P76015 → Dihydroxyacetone phosphate + Pyruvate  (cytosol)
   Genes: ptsH [b2415] and dhaM [b1198] and dhaK [b1200] and ptsI [b2416] and dhaL [b1199]

478. Quinolinate synthase (No1)
   Dihydroxyacetone phosphate + Iminoaspartate + 0.00034722 prot_P11458 → Quinolinate + Phosphate + 2 H2O  (cytosol)
   Genes: nadA [b0750]

479. Nicotinate-nucleotide diphosphorylase (carboxylating) (No1)
   2 H+ + Quinolinate + 5-Phospho-alpha-D-ribose 1-diphosphate + 0.0019841 prot_P30011 → Diphosphate + Nicotinate D-ribonucleotide + CO2 CO2  (cytosol)
   Genes: nadC [b0109]

480. Nicotinate-nucleotide adenylyltransferase (No1)
   H+ + ATP + Nicotinate D-ribonucleotide + 5.0505e-05 prot_P0A752 → Diphosphate + Deamino-NAD+  (cytosol)
   Genes: nadD [b0639]

481. NAD synthase (nh3) (No1)
   Ammonium + ATP + Deamino-NAD+ + 6.9013e-05 prot_P18843 → H+ + NAD+ + Diphosphate + AMP C10H12N5O7P  (cytosol)
   Genes: nadE [b1740]

482. Nicotinate-nucleotide adenylyltransferase (reversible) (No1)
   Diphosphate + Deamino-NAD+ + 5.0505e-05 prot_P0A752 → H+ + ATP + Nicotinate D-ribonucleotide  (cytosol)
   Genes: nadD [b0639]

483. Nicotinate-nucleotide dimethylbenzimidazole phosphoribosyltransferase (No1)
   5,6-Dimethylbenzimidazole + Nicotinate D-ribonucleotide + 1.8643e-06 prot_P36562 → H+ + N1-(5-Phospho-alpha-D-ribosyl)-5,6-dimethylbenzimidazole + Nicotinate  (cytosol)
   Genes: cobT [b1991]

484. Alpha-ribazole 5-phosphate phosphatase (No1)
   N1-(5-Phospho-alpha-D-ribosyl)-5,6-dimethylbenzimidazole + H2O + 4.0078e-08 prot_P52086 → Phosphate + N1-(alpha-D-ribosyl)-5,6-dimethylbenzimidazole  (cytosol)
   Genes: cobC [b0638]

485. Adenosylcobalamin 5'-phosphate synthase (No1)
   Adenosine-GDP-cobinamide + N1-(alpha-D-ribosyl)-5,6-dimethylbenzimidazole + 0.00041459 prot_P36561 → H+ + Adenosylcobalamin + GMP C10H12N5O8P  (cytosol)
   Genes: cobS [b1992]

486. Cob(I)alamin adenosyltransferase (reversible) (No1)
   Adenosylcobalamin + Inorganic triphosphate + 0.0046296 prot_P0A9H5 → H+ + Cob(I)alamin + ATP  (cytosol)
   Genes: btuR [b1270]

487. Cob(I)alamin adenosyltransferase (No1)
   H+ + Cob(I)alamin + ATP + 0.0046296 prot_P0A9H5 → Adenosylcobalamin + Inorganic triphosphate  (cytosol)
   Genes: btuR [b1270]

488. Inorganic triphosphatase (arm)
   Inorganic triphosphate + H2O → pmet_PPA2  (cytosol)
   Genes: ppx [b2502] or umpG [b2744]

489. Inorganic triphosphatase (No1)
   2.5253e-05 prot_P0AFL6 + pmet_PPA2 → H+ + Phosphate + Diphosphate  (cytosol)
   Genes: ppx [b2502]

490. Inorganic triphosphatase (No2)
   3.6695e-07 prot_P0A840 + pmet_PPA2 → H+ + Phosphate + Diphosphate  (cytosol)
   Genes: umpG [b2744]

491. Cobinamide adenyltransferase (reversible) (No1)
   Inorganic triphosphate + Adenosyl cobinamide + 0.0046296 prot_P0A9H5 → H+ + ATP + Cobinamide  (cytosol)
   Genes: btuR [b1270]

492. Cobinamide adenyltransferase (No1)
   H+ + ATP + Cobinamide + 0.0092593 prot_P0A9H5 → Inorganic triphosphate + Adenosyl cobinamide  (cytosol)
   Genes: btuR [b1270]

493. Adenosyl cobinamide kinase (No1)
   ATP + Adenosyl cobinamide + 0.0014543 prot_P0AE76 → H+ + ADP + Adenosyl cobinamide phosphate  (cytosol)
   Genes: cobU [b1993]

494. Adenosyl cobinamide phosphate guanyltransferase (No1)
   H+ + GTP + Adenosyl cobinamide phosphate + 0.0047893 prot_P0AE76 → Adenosine-GDP-cobinamide + Diphosphate  (cytosol)
   Genes: cobU [b1993]

495. 5'-nucleotidase (GMP) (arm)
   GMP C10H12N5O8P + H2O → pmet_NTD9  (cytosol)
   Genes: yfdR [b2361] or umpG [b2744] or yrfG [b3399] or umpH [b0675]

496. 5'-nucleotidase (GMP) (No1)
   3.6695e-07 prot_P76514 + pmet_NTD9 → Phosphate + Guanosine  (cytosol)
   Genes: yfdR [b2361]

497. Purine-nucleoside phosphorylase (Guanosine) (arm)
   Phosphate + Guanosine → pmet_PUNP3  (cytosol)
   Genes: xapA [b2407] or deoD [b4384]

498. Purine-nucleoside phosphorylase (Guanosine) (No1)
   2.648e-06 prot_P45563 + pmet_PUNP3 → Alpha-D-Ribose 1-phosphate + Guanine  (cytosol)
   Genes: xapA [b2407]

499. Guanine phosphoribosyltransferase (arm)
   Guanine + 5-Phospho-alpha-D-ribose 1-diphosphate → pmet_GUAPRT  (cytosol)
   Genes: hpt [b0125] or gpt [b0238]

500. Guanine phosphoribosyltransferase (No1)
   1.3889e-05 prot_P0A9M2 + pmet_GUAPRT → Diphosphate + GMP C10H12N5O8P  (cytosol)
   Genes: hpt [b0125]

501. Guanylate kinase (GMP:ATP) (No1)
   ATP + GMP C10H12N5O8P + 3.0864e-06 prot_P60546 → ADP + GDP C10H12N5O11P2  (cytosol)
   Genes: gmk [b3648]

502. GMP reductase (No1)
   2 H+ + GMP C10H12N5O8P + NADPH + 0.00099206 prot_P60560 → IMP C10H11N4O8P + Ammonium + NADP  (cytosol)
   Genes: guaC [b0104]

503. Adenylosuccinate synthase (No1)
   L-Aspartate + IMP C10H11N4O8P + GTP + 9.4482e-05 prot_P0A7D4 → 2 H+ + Phosphate + GDP C10H12N5O11P2 + N6-(1,2-Dicarboxyethyl)-AMP  (cytosol)
   Genes: purA [b4177]

504. Adenylsuccinate lyase (No1)
   N6-(1,2-Dicarboxyethyl)-AMP + 5.0597e-06 prot_P0AB89 → Fumarate + AMP C10H12N5O7P  (cytosol)
   Genes: purB [b1131]

505. Fumarate reductase (No1)
   Fumarate + 2-Demethylmenaquinol 8 + 1.1111e-06 prot_P00363 + 1.1111e-06 prot_P0A8Q0 + 1.1111e-06 prot_P0A8Q3 + 1.1111e-06 prot_P0AC47 → 2-Demethylmenaquinone 8 + Succinate  (cytosol)
   Genes: frdB [b4153] and frdC [b4152] and frdD [b4151] and frdA [b4154]

506. Glycolate oxidase (No1)
   Glycolate C2H3O3 + 2-Demethylmenaquinone 8 + 5.9102e-05 prot_P0AEP9 + 5.9102e-05 prot_P52073 + 5.9102e-05 prot_P52074 → Glyoxylate + 2-Demethylmenaquinol 8  (cytosol)
   Genes: glcE [b4468] and glcD [b2979] and glcF [b4467]

507. Dimethyl sulfoxide reductase (Demethylmenaquinol 8) (No1)
   2-Demethylmenaquinol 8 + Dimethyl sulfoxide + 5.9102e-07 prot_P18775 + 5.9102e-07 prot_P18776 + 5.9102e-07 prot_P18777 → 2-Demethylmenaquinone 8 + H2O + Dimethyl sulfide  (cytosol)
   Genes: dmsC [b0896] and dmsB [b0895] and dmsA [b0894]

508. Glycerol-3-phosphate dehydrogenase (demethylmenaquinone-8) (No1)
   Glycerol 3-phosphate + 2-Demethylmenaquinone 8 + 8.3417e-06 prot_P0A996 + 8.3417e-06 prot_P0A9C0 + 8.3417e-06 prot_P13033 → Dihydroxyacetone phosphate + 2-Demethylmenaquinol 8  (cytosol)
   Genes: glpB [b2242] and glpC [b2243] and glpA [b2241]

509. Trimethylamine N-oxide reductase (demethylmenaquinol 8) (No1)
   H+ + Trimethylamine N-oxide + 2-Demethylmenaquinol 8 + 2.309e-07 prot_P18775 + 2.309e-07 prot_P18776 + 2.309e-07 prot_P18777 → 2-Demethylmenaquinone 8 + H2O + Trimethylamine  (cytosol)
   Genes: dmsC [b0896] and dmsB [b0895] and dmsA [b0894]

510. NADH dehydrogenase (demethylmenaquinone-8 & 0 protons) (arm)
   H+ + 2-Demethylmenaquinone 8 + NADH → pmet_NADH9  (cytosol)
   Genes: kefF [b0046] or ndh [b1109] or wrbA [b1004] or yieF [b3713]

511. NADH dehydrogenase (demethylmenaquinone-8 & 0 protons) (No1)
   pmet_NADH9 + 3.1211e-05 prot_P0A754 → NAD+ + 2-Demethylmenaquinol 8  (cytosol)
   Genes: kefF [b0046]

512. S-adenosylmethione:2-demthylmenaquinole methyltransferase (menaquinone 8) (No1)
   S-Adenosyl-L-methionine + 2-Demethylmenaquinol 8 + 0.00012626 prot_P0A887 → H+ + S-Adenosyl-L-homocysteine + Menaquinol 8  (cytosol)
   Genes: ubiE [b3833]

513. Trimethylamine N-oxide reductase (menaquinol 8) (arm)
   H+ + Trimethylamine N-oxide + Menaquinol 8 → pmet_TMAOR1  (cytosol)
   Genes: (dmsC [b0896] and dmsB [b0895] and dmsA [b0894]) or (ynfF [b1588] and ynfG [b1589] and ynfH [b1590] and ynfE [b1587])

514. Trimethylamine N-oxide reductase (menaquinol 8) (No1)
   2.309e-07 prot_P18775 + 2.309e-07 prot_P18776 + 2.309e-07 prot_P18777 + pmet_TMAOR1 → H2O + Trimethylamine + Menaquinone 8  (cytosol)
   Genes: dmsC [b0896] and dmsB [b0895] and dmsA [b0894]

515. NADH dehydrogenase (menaquinone-8 & 0 protons) (arm)
   H+ + Menaquinone 8 + NADH → pmet_NADH10  (cytosol)
   Genes: kefF [b0046] or ndh [b1109] or yieF [b3713] or wrbA [b1004]

516. NADH dehydrogenase (menaquinone-8 & 0 protons) (No1)
   3.1211e-05 prot_P0A754 + pmet_NADH10 → NAD+ + Menaquinol 8  (cytosol)
   Genes: kefF [b0046]

517. Nitrate reductase (Menaquinol-8) (periplasm) (arm)
   2 H+ + Menaquinol 8 + Nitrate → pmet_NO3R2pp  (cytosol)
   Genes: (narW [b1466] and narY [b1467] and narZ [b1468] and narV [b1465]) or (narJ [b1226] and narG [b1224] and narI [b1227] and narH [b1225])

518. Nitrate reductase (Menaquinol-8) (periplasm) (No1)
   pmet_NO3R2pp [cytosol] + 7.3099e-05 prot_P0AF32 [cytosol] + 7.3099e-05 prot_P19317 [cytosol] + 7.3099e-05 prot_P19318 [cytosol] + 7.3099e-05 prot_P19319 [cytosol] → 2 H+ [periplasm] + H2O [cytosol] + Menaquinone 8 [cytosol] + Nitrite [cytosol]
   Genes: narW [b1466] and narY [b1467] and narZ [b1468] and narV [b1465]

519. Glycerol-3-phosphate dehydrogenase (menaquinone-8) (No1)
   Glycerol 3-phosphate + Menaquinone 8 + 8.3417e-06 prot_P0A996 + 8.3417e-06 prot_P0A9C0 + 8.3417e-06 prot_P13033 → Dihydroxyacetone phosphate + Menaquinol 8  (cytosol)
   Genes: glpB [b2242] and glpC [b2243] and glpA [b2241]

520. Alkaline phosphatase (No1)
   Dihydroxyacetone phosphate + H2O + 4.0078e-08 prot_P77475 → Phosphate + Dihydroxyacetone  (cytosol)
   Genes: yqaB [b2690]

521. Fructose 6-phosphate aldolase (reversible) (arm)
   Glyceraldehyde 3-phosphate + Dihydroxyacetone → pmet_F6PA_REV  (cytosol)
   Genes: fsaA [b0825] or fsaB [b3946]

522. Fructose 6-phosphate aldolase (reversible) (No1)
   5.3316e-07 prot_P78055 + pmet_F6PA_REV → D-Fructose 6-phosphate  (cytosol)
   Genes: fsaA [b0825]

523. Fructose 6-phosphate aldolase (arm)
   D-Fructose 6-phosphate → pmet_F6PA  (cytosol)
   Genes: fsaA [b0825] or fsaB [b3946]

524. Fructose 6-phosphate aldolase (No1)
   pmet_F6PA + 1.0808e-05 prot_P78055 → Glyceraldehyde 3-phosphate + Dihydroxyacetone  (cytosol)
   Genes: fsaA [b0825]

525. Glyceraldehyde-3-phosphate dehydrogenase (No1)
   NAD+ + Glyceraldehyde 3-phosphate + Phosphate + 3.9683e-06 prot_P0A9B2 → 3-Phospho-D-glyceroyl phosphate + H+ + NADH  (cytosol)
   Genes: gapA [b1779]

526. Phosphoglycerate kinase (reversible) (No1)
   3-Phospho-D-glyceroyl phosphate + ADP + 1.055e-07 prot_P0A799 → 3-Phospho-D-glycerate + ATP  (cytosol)
   Genes: pgk [b2926]

527. Phosphoglycerate kinase (No1)
   3-Phospho-D-glycerate + ATP + 5.144e-07 prot_P0A799 → 3-Phospho-D-glyceroyl phosphate + ADP  (cytosol)
   Genes: pgk [b2926]

528. Glyceraldehyde-3-phosphate dehydrogenase (reversible) (No1)
   3-Phospho-D-glyceroyl phosphate + H+ + NADH + 3.7742e-06 prot_P0A9B2 → NAD+ + Glyceraldehyde 3-phosphate + Phosphate  (cytosol)
   Genes: gapA [b1779]

529. Glyceraldehyde-3-phosphate phosphatase (No1)
   Glyceraldehyde 3-phosphate + H2O + 1.445e-05 prot_P77247 → D-Glyceraldehyde + Phosphate  (cytosol)
   Genes: hxpB [b1727]

530. Alcohol dehydrogenase (glycerol) (arm)
   H+ + D-Glyceraldehyde + NADH → pmet_ALCD19  (cytosol)
   Genes: adhP [b1478] or adhE [b1241]

531. Alcohol dehydrogenase (glycerol) (No1)
   1.6876e-07 prot_P39451 + pmet_ALCD19 → NAD+ + Glycerol  (cytosol)
   Genes: adhP [b1478]

532. Glycerol kinase (No1)
   ATP + Glycerol + 5.6689e-08 prot_P0A6F3 → H+ + Glycerol 3-phosphate + ADP  (cytosol)
   Genes: glpK [b3926]

533. Glycerol-3-phosphatase (arm)
   Glycerol 3-phosphate + H2O → pmet_G3PT  (cytosol)
   Genes: ybiV [b0822] or umpH [b0675]

534. Glycerol-3-phosphatase (No1)
   pmet_G3PT + 1.445e-05 prot_P75792 → Phosphate + Glycerol  (cytosol)
   Genes: ybiV [b0822]

535. Glycerol dehydrogenase (No1)
   NAD+ + Glycerol + 8.2672e-05 prot_P0A9S5 → H+ + Dihydroxyacetone + NADH  (cytosol)
   Genes: gldA [b3945]

536. Alcohol dehydrogenase (glycerol) (reversible) (arm)
   NAD+ + Glycerol → pmet_ALCD19_REV  (cytosol)
   Genes: adhP [b1478] or adhE [b1241]

537. Alcohol dehydrogenase (glycerol) (reversible) (No1)
   6.269e-07 prot_P39451 + pmet_ALCD19_REV → H+ + D-Glyceraldehyde + NADH  (cytosol)
   Genes: adhP [b1478]

538. Alcohol dehydrogenase (glycerol) (reversible) (No2)
   6.269e-07 prot_P0A9Q7 + pmet_ALCD19_REV → H+ + D-Glyceraldehyde + NADH  (cytosol)
   Genes: adhE [b1241]

539. Glycerol-3-phosphatase (No2)
   3.6695e-07 prot_P0AF24 + pmet_G3PT → Phosphate + Glycerol  (cytosol)
   Genes: umpH [b0675]

540. Glycerol-3-phosphate dehydrogenase (NADP) (No1)
   Glycerol 3-phosphate + NADP + 4.6962e-06 prot_P0A6S7 → H+ + Dihydroxyacetone phosphate + NADPH  (cytosol)
   Genes: gpsA [b3608]

541. Triose-phosphate isomerase (No1)
   Dihydroxyacetone phosphate + 3.8052e-07 prot_P0A858 → Glyceraldehyde 3-phosphate  (cytosol)
   Genes: tpiA [b3919]

542. Fructose-bisphosphate aldolase (reversible) (arm)
   Dihydroxyacetone phosphate + Glyceraldehyde 3-phosphate → pmet_FBA_REV  (cytosol)
   Genes: fbaA [b2925] or fbaB [b2097]

543. Fructose-bisphosphate aldolase (reversible) (No1)
   0.13889 prot_P0AB71 + pmet_FBA_REV → D-Fructose 1,6-bisphosphate  (cytosol)
   Genes: fbaA [b2925]

544. Fructose-bisphosphatase (arm)
   D-Fructose 1,6-bisphosphate + H2O → pmet_FBP  (cytosol)
   Genes: yggF [b2930] or fbp [b4232] or glpX [b3925] or yidA [b3697]

545. Fructose-bisphosphatase (No1)
   pmet_FBP + 1.0684e-05 prot_P21437 → Phosphate + D-Fructose 6-phosphate  (cytosol)
   Genes: yggF [b2930]

546. Glutamine-fructose-6-phosphate transaminase (No1)
   L-Glutamine + D-Fructose 6-phosphate + 1.615e-05 prot_P17169 → L-Glutamate + D-Glucosamine 6-phosphate  (cytosol)
   Genes: glmS [b3729]

547. Glucosamine-6-phosphate deaminase (No1)
   H2O + D-Glucosamine 6-phosphate + 1.5432e-07 prot_P0A759 → Ammonium + D-Fructose 6-phosphate  (cytosol)
   Genes: nagB [b0678]

548. D-fructose 6-phosphate phosphatase (arm)
   H2O + D-Fructose 6-phosphate → pmet_F6PP  (cytosol)
   Genes: hxpA [b2293] or yidA [b3697] or ybiV [b0822] or yqaB [b2690] or yigL [b3826]

549. D-fructose 6-phosphate phosphatase (No1)
   2.6455e-06 prot_P77625 + pmet_F6PP → D-Fructose + Phosphate  (cytosol)
   Genes: hxpA [b2293]

550. Hexokinase (D-fructose:ATP) (No1)
   D-Fructose + ATP + 3.1222e-08 prot_P23917 → H+ + ADP + D-Fructose 6-phosphate  (cytosol)
   Genes: mak [b0394]

551. Phosphofructokinase (arm)
   ATP + D-Fructose 6-phosphate → pmet_PFK  (cytosol)
   Genes: pfkA [b3916] or pfkB [b1723]

552. Phosphofructokinase (No1)
   4.4803e-06 prot_P0A796 + pmet_PFK → H+ + ADP + D-Fructose 1,6-bisphosphate  (cytosol)
   Genes: pfkA [b3916]

553. Fructose-bisphosphate aldolase (arm)
   D-Fructose 1,6-bisphosphate → pmet_FBA  (cytosol)
   Genes: fbaA [b2925] or fbaB [b2097]

554. Fructose-bisphosphate aldolase (No1)
   pmet_FBA + 1.9562e-05 prot_P0AB71 → Dihydroxyacetone phosphate + Glyceraldehyde 3-phosphate  (cytosol)
   Genes: fbaA [b2925]

555. Rhamnulose-1-phosphate aldolase (reversible) (No1)
   Dihydroxyacetone phosphate + L-Lactaldehyde + 3.0525e-05 prot_P32169 → L-Rhamnulose 1-phosphate  (cytosol)
   Genes: rhaD [b3902]

556. Rhamnulose-1-phosphate aldolase (No1)
   L-Rhamnulose 1-phosphate + 7.2527e-06 prot_P32169 → Dihydroxyacetone phosphate + L-Lactaldehyde  (cytosol)
   Genes: rhaD [b3902]

557. Tagatose-bisphosphate aldolase (reversible) (arm)
   Dihydroxyacetone phosphate + Glyceraldehyde 3-phosphate → pmet_TGBPA_REV  (cytosol)
   Genes: (kbaZ [b3132] and kbaY [b3137]) or (gatZ [b2095] and gatY [b2096])

558. Tagatose-bisphosphate aldolase (reversible) (No1)
   1.1431e-05 prot_P0AB74 + 1.1431e-05 prot_P0C8K0 + pmet_TGBPA_REV → D-Tagatose 1,6-biphosphate  (cytosol)
   Genes: kbaZ [b3132] and kbaY [b3137]

559. Tagatose-bisphosphate aldolase (arm)
   D-Tagatose 1,6-biphosphate → pmet_TGBPA  (cytosol)
   Genes: (kbaZ [b3132] and kbaY [b3137]) or (gatZ [b2095] and gatY [b2096])

560. Tagatose-bisphosphate aldolase (No1)
   pmet_TGBPA + 1.1431e-05 prot_P0AB74 + 1.1431e-05 prot_P0C8K0 → Dihydroxyacetone phosphate + Glyceraldehyde 3-phosphate  (cytosol)
   Genes: kbaZ [b3132] and kbaY [b3137]

561. Glycerol-3-phosphate dehydrogenase (NADP) (reversible) (No1)
   H+ + Dihydroxyacetone phosphate + NADPH + 4.6962e-06 prot_P0A6S7 → Glycerol 3-phosphate + NADP  (cytosol)
   Genes: gpsA [b3608]

562. Phosphatidylglycerol synthase (n-C18:0) (No1)
   Glycerol 3-phosphate + CDP-1,2-dioctadecanoylglycerol + 3.7879e-06 prot_P0ABF8 → H+ + CMP C9H12N3O8P + Phosphatidylglycerophosphate (dioctadecanoyl, n-C18:0)  (cytosol)
   Genes: pgsA [b1912]

563. Phosphatidylglycerol phosphate phosphatase (n-C18:0) (arm)
   H2O + Phosphatidylglycerophosphate (dioctadecanoyl, n-C18:0) → pmet_PGPP180  (cytosol)
   Genes: pgpA [b0418] or pgpB [b1278]

564. Phosphatidylglycerol phosphate phosphatase (n-C18:0) (No1)
   1.1574e-05 prot_P18200 + pmet_PGPP180 → Phosphate + Phosphatidylglycerol (dioctadecanoyl, n-C18:0)  (cytosol)
   Genes: pgpA [b0418]

565. Lysophospholipase L2 (acyltransferase, 2-acyl-glycerophosphoglycerol, n-C18:0) (No1)
   2-Acyl-sn-glycero-3-phosphoglycerol (n-C18:0) + Phosphatidylglycerol (dioctadecanoyl, n-C18:0) + 1.7955e-05 prot_P07000 → Glycerophosphoglycerol + Acyl phosphatidylglycerol (n-C18:0)  (cytosol)
   Genes: pldB [b3825]

566. Lysophospholipase L2 (acyltransferase, 2-acyl-glycerophosphoethanolamine, n-C18:0) (No1)
   Phosphatidylglycerol (dioctadecanoyl, n-C18:0) + 2-Acyl-sn-glycero-3-phosphoethanolamine (n-C18:0) + 1.7955e-05 prot_P07000 → Sn-Glycero-3-phosphoethanolamine + Acyl phosphatidylglycerol (n-C18:0)  (cytosol)
   Genes: pldB [b3825]

567. Glycerophosphodiester phosphodiesterase (Glycerophosphoethanolamine) (No1)
   Sn-Glycero-3-phosphoethanolamine + H2O + 8.4175e-05 prot_P10908 → H+ + Glycerol 3-phosphate + Ethanolamine  (cytosol)
   Genes: ugpQ [b3449]

568. Ethanolamine ammonia-lyase (No1)
   Ethanolamine + 3.6075e-07 prot_P0AEJ6 + 3.6075e-07 prot_P19636 → Ammonium + Acetaldehyde  (cytosol)
   Genes: eutB [b2441] and eutC [b2440]

569. Aldehyde dehydrogenase (acetaldehyde, NADP) (arm)
   NADP + H2O + Acetaldehyde → pmet_ALDD2y  (cytosol)
   Genes: ybbO [b0493] or yqhD [b3011] or aldB [b3588] or yghA [b3003] or ahr [b4269]

570. Aldehyde dehydrogenase (acetaldehyde, NADP) (No1)
   pmet_ALDD2y + 5.1921e-06 prot_P0AFP4 → 2 H+ + Acetate + NADPH  (cytosol)
   Genes: ybbO [b0493]

571. Aldehyde dehydrogenase (acetaldehyde, NADP) (No2)
   pmet_ALDD2y + 5.1921e-06 prot_Q46856 → 2 H+ + Acetate + NADPH  (cytosol)
   Genes: yqhD [b3011]

572. Aldehyde dehydrogenase (acetaldehyde, NADP) (No3)
   pmet_ALDD2y + 1.7693e-05 prot_P37685 → 2 H+ + Acetate + NADPH  (cytosol)
   Genes: aldB [b3588]

573. Aldehyde dehydrogenase (acetaldehyde, NADP) (No4)
   pmet_ALDD2y + 5.1921e-06 prot_P0AG84 → 2 H+ + Acetate + NADPH  (cytosol)
   Genes: yghA [b3003]

574. Aldehyde dehydrogenase (acetaldehyde, NADP) (No5)
   pmet_ALDD2y + 5.1921e-06 prot_P27250 → 2 H+ + Acetate + NADPH  (cytosol)
   Genes: ahr [b4269]

575. Alcohol dehydrogenase (ethanol) (reversible) (arm)
   H+ + Acetaldehyde + NADH → pmet_ALCD2x_REV  (cytosol)
   Genes: adhE [b1241] or adhP [b1478]

576. Alcohol dehydrogenase (ethanol) (reversible) (No1)
   1.7693e-05 prot_P0A9Q7 + pmet_ALCD2x_REV → NAD+ + Ethanol  (cytosol)
   Genes: adhE [b1241]

577. Alcohol dehydrogenase (ethanol) (arm)
   NAD+ + Ethanol → pmet_ALCD2x  (cytosol)
   Genes: adhE [b1241] or adhP [b1478]

578. Alcohol dehydrogenase (ethanol) (No1)
   4.3491e-07 prot_P0A9Q7 + pmet_ALCD2x → H+ + Acetaldehyde + NADH  (cytosol)
   Genes: adhE [b1241]

579. Alcohol dehydrogenase (ethanol) (No2)
   pmet_ALCD2x + 4.3491e-07 prot_P39451 → H+ + Acetaldehyde + NADH  (cytosol)
   Genes: adhP [b1478]

580. Alcohol dehydrogenase (ethanol) (reversible) (No2)
   1.6876e-07 prot_P39451 + pmet_ALCD2x_REV → NAD+ + Ethanol  (cytosol)
   Genes: adhP [b1478]